Gut microbiome atlas model msp_0207: Lysine degradation
Organism: [Roseburia] sp. CAG:380 (metagenomic species pangenome msp_0207)
3 reactions.
The model file names no subsystems; reactions are grouped by the subsystem or pathway that their identifiers have in BiGG, VMH, KEGG or MetaCyc, so a group may be only a fragment of its pathway.

1. L-Lysine carboxy-lyase, EC 4.1.1.18
   L-Lysine + H+ => CO2 + Cadaverine  (cytosol)

2. Butanoyl-CoA:(acceptor) 2,3-oxidoreductase, EC 1.3.1.44, 1.3.99.2
   NADH + H+ + Crotonyl-CoA => NAD + Butyryl-CoA  (cytosol)

3. 5,10-Methylenetetrahydrofolate:glycine hydroxymethyltransferase, EC 2.1.2.1, 4.1.2.-
   Glycine + 4-Trimethylammoniobutanal <=> 3-Hydroxy-N6,N6,N6-trimethyl-L-lysine  (cytosol)